One subsystem of mbry_add_bio_from_modelseed (xinlia/BuildGEM), a genome-scale metabolic model of Methylocystis bryophila: 9 reactions.
The model file names no subsystems; reactions are grouped by the subsystem or pathway that their identifiers have in BiGG, VMH, KEGG or MetaCyc, so a group may be only a fragment of its pathway.

- PM + H2O + O2 <-> Pyridoxal + NH3 + H2O2 in the cytosol. Pyridoxamine:oxygen oxidoreductase (deaminating) (EC 1.4.3.5), no gene assigned.
- Pyridoxol + NADP <-> NADPH + H+ + Pyridoxal in the cytosol. Pyridoxine:NADP+ 4-oxidoreductase (EC 1.1.1.65), no gene assigned.
- O2 + Pyridoxol <-> H2O2 + Pyridoxal in the cytosol. Pyridoxine:oxygen oxidoreductase (deaminating) (EC 1.1.3.12, 1.4.3.5), no gene assigned.
- Pyridoxamine phosphate + H2O + O2 -> Pyridoxal phosphate + NH3 + H2O2 in the cytosol. Pyridoxamine-5'-phosphate:oxygen oxidoreductase (deaminating) (EC 1.4.3.5), no gene assigned.
- 4-(Phosphonooxy)-threonine + H2O -> 4-Hydroxy-L-threonine + Phosphate in the cytosol. O-Phospho-4-hydroxy-L-threonine phospho-lyase (adding water) (EC 4.2.3.1), no gene assigned.
- NAD + 4-(Phosphonooxy)-threonine -> 2-Amino-3-oxo-4-phosphonooxybutyrate + NADH + H+ in the cytosol. NAD-dependent threonine 4-phosphate dehydrogenase (EC 1.1.1.262), no gene assigned.
- 2-Oxoglutarate + 4-(Phosphonooxy)-threonine <-> 2-Oxo-3-hydroxy-4-phosphobutanoate + L-Glutamate in the cytosol. O-Phospho-4-hydroxy-L-threonine:2-oxoglutarate aminotransferase (EC 2.6.1.52), no gene assigned.
- 3-Amino-2-oxopropyl phosphate + 1-deoxy-D-xylulose5-phosphate -> 2 H2O + Phosphate + H+ + Pyridoxine phosphate in the cytosol. pyridoxine 5'-phosphate synthase (EC 2.6.99.2), no gene assigned.
- Pyridoxine phosphate + O2 -> Pyridoxal phosphate + H2O2 in the cytosol. Pyridoxine 5-phosphate:oxygen oxidoreductase (deaminating) (EC 1.4.3.5), no gene assigned.

Subsystem: Vitamin B6 metabolism